Model Exported from COBRA Toolbox (EnuhBlaise/Halomonas-elongata-Genome-Scale-Model): Glycolysis / Gluconeogenesis
Organism: Halomonas
15 reactions and 26 genes.
The model file names no subsystems; reactions are grouped by the subsystem or pathway that their identifiers have in BiGG, VMH, KEGG or MetaCyc, so a group may be only a fragment of its pathway.

1. Alcohol dehydrogenase (ethanol, NADP), EC 1.1.1.1, 1.1.1.184, 1.1.1.2
   NADP+ + Ethanol <-> H+ + NADPH + Acetaldehyde  (unknownCompartment1)
   Genes: fig_2745_489_peg_1770 or fig_2745_489_peg_2677

2. Enolase, EC 4.2.1.11
   D-Glycerate 2-phosphate <-> H2O + Phosphoenolpyruvate  (unknownCompartment1)
   Genes: fig_2745_489_peg_3609

3. Pyruvate kinase, EC 2.7.1.40
   ADP + H+ + Phosphoenolpyruvate -> ATP + Pyruvate  (unknownCompartment1)
   Genes: fig_2745_489_peg_3384 or fig_2745_489_peg_35

4. Pyruvate dehydrogenase, EC 2.3.1.12
   NAD+ + CoA + Pyruvate -> NADH + CO2 + Acetyl-CoA  (unknownCompartment1)
   Genes: fig_2745_489_peg_1358 or fig_2745_489_peg_3322 or (fig_2745_489_peg_1358 and fig_2745_489_peg_1669) or (fig_2745_489_peg_3322 and fig_2745_489_peg_761) or (fig_2745_489_peg_1308 and fig_2745_489_peg_760 and fig_2745_489_peg_761) or (fig_2745_489_peg_1358 and fig_2745_489_peg_760 and fig_2745_489_peg_761)

5. Phosphoenolpyruvate synthase, EC 2.7.9.2
   ATP + H2O + Pyruvate -> Phosphate + 2 H+ + AMP + Phosphoenolpyruvate  (unknownCompartment1)
   Genes: fig_2745_489_peg_2200

6. Glycine-cleavage complex, EC 1.8.1.4
   NAD+ + Dihydrolipolprotein -> H+ + NADH + Lipoylprotein  (unknownCompartment1)
   Genes: fig_2745_489_peg_1358 or fig_2745_489_peg_3322

7. Hexokinase (D-glucose:ATP), EC 2.7.1.2
   ATP + D-Glucose -> ADP + H+ + D-Glucose 6-phosphate  (unknownCompartment1)
   Genes: fig_2745_489_peg_2622 or fig_2745_489_peg_695

8. Glucose-6-phosphate isomerase, EC 5.3.1.9
   D-Glucose 6-phosphate <-> D-Fructose 6-phosphate  (unknownCompartment1)
   Genes: fig_2745_489_peg_2994 or fig_2745_489_peg_892

9. Phosphofructokinase, EC 2.7.1.11
   ATP + D-Fructose 6-phosphate -> ADP + H+ + D-Fructose 1,6-bisphosphate  (unknownCompartment1)
   Genes: fig_2745_489_peg_3482

10. Fructose-bisphosphate aldolase, EC 4.1.2.13
   D-Fructose 1,6-bisphosphate <-> Dihydroxyacetone phosphate + Glyceraldehyde 3-phosphate  (unknownCompartment1)
   Genes: fig_2745_489_peg_3819 or fig_2745_489_peg_3822

11. Triose-phosphate isomerase, EC 5.3.1.1
   Dihydroxyacetone phosphate <-> Glyceraldehyde 3-phosphate  (unknownCompartment1)
   Genes: fig_2745_489_peg_975

12. Glyceraldehyde-3-phosphate dehydrogenase, EC 1.2.1.59
   Phosphate + NAD+ + Glyceraldehyde 3-phosphate <-> H+ + NADH + 3-Phospho-D-glyceroyl phosphate  (unknownCompartment1)
   Genes: fig_2745_489_peg_1944 or fig_2745_489_peg_3242 or fig_2745_489_peg_895

13. Glyceraldehyde-3-phosphate dehydrogenase (NAD(P)+) (phosphorylating), EC 1.2.1.59
   H+ + NADPH + 3-Phospho-D-glyceroyl phosphate -> Phosphate + NADP+ + Glyceraldehyde 3-phosphate  (unknownCompartment1)
   Genes: fig_2745_489_peg_3242

14. Phosphoglycerate kinase, EC 2.7.2.3
   ATP + 3-Phospho-D-glycerate <-> ADP + 3-Phospho-D-glyceroyl phosphate  (unknownCompartment1)
   Genes: fig_2745_489_peg_3821

15. Phosphoglycerate mutase, EC 5.4.2.12
   D-Glycerate 2-phosphate <-> 3-Phospho-D-glycerate  (unknownCompartment1)
   Genes: fig_2745_489_peg_1920 or fig_2745_489_peg_2524

Genes: fig_2745_489_peg_1770, fig_2745_489_peg_2677, fig_2745_489_peg_3609, fig_2745_489_peg_3819, fig_2745_489_peg_3822, fig_2745_489_peg_1944, fig_2745_489_peg_3242, fig_2745_489_peg_895, fig_2745_489_peg_1358, fig_2745_489_peg_3322, fig_2745_489_peg_2622, fig_2745_489_peg_695, fig_2745_489_peg_1669, fig_2745_489_peg_761, fig_2745_489_peg_1308, fig_2745_489_peg_760, fig_2745_489_peg_3482, fig_2745_489_peg_2994, fig_2745_489_peg_892, fig_2745_489_peg_3821, fig_2745_489_peg_1920, fig_2745_489_peg_2524, fig_2745_489_peg_2200, fig_2745_489_peg_3384, fig_2745_489_peg_35, fig_2745_489_peg_975